Biosynthesis of secondary metabolites - Rhodovulum sulfidophilum (part 1 of 3)
KEGG pathway rsu01110
Organism: Rhodovulum sulfidophilum (Prokaryotes > Bacteria > Alphaproteobacteria > Rhodovulum)
Derived from the reference map by orthology, which does not show that the pathway is active here.
Class: Pathway map

## Valine/isoleucine biosynthesis, pyruvate => valine / 2-oxobutanoate => isoleucine (module M00019, complete in this genome)
(1) Pyruvate <=> (S)-2-Acetolactate. (S)-2-Acetolactate + CO2 <=> 2 Pyruvate (R00226, EC 2.2.1.6). Catalysed by acetolactate synthase I/II/III large subunit: ilvB (NHU_02457), NHU_03860, NHU_04421; acetolactate synthase I/III small subunit: ilvH (NHU_02459).
(2) (S)-2-Acetolactate <=> 3-Hydroxy-3-methyl-2-oxobutanoic acid (R05071, EC 1.1.1.86). Catalysed by ketol-acid reductoisomerase: NHU_00987, NHU_01526.
(3) 3-Hydroxy-3-methyl-2-oxobutanoic acid <=> (R)-2,3-Dihydroxy-3-methylbutanoate. (R)-2,3-Dihydroxy-3-methylbutanoate + NADP+ <=> 3-Hydroxy-3-methyl-2-oxobutanoic acid + NADPH + H+ (R04440, EC 1.1.1.86). Catalysed by ketol-acid reductoisomerase: NHU_00987, NHU_01526.
* Alternative to steps 2-3: (S)-2-Acetolactate => (R)-2,3-Dihydroxy-3-methylbutanoate. (R)-2,3-Dihydroxy-3-methylbutanoate + NADP+ <=> (S)-2-Acetolactate + NADPH + H+ (R04439, EC 1.1.1.86). Catalysed by ketol-acid reductoisomerase: NHU_00987, NHU_01526.
(4) (R)-2,3-Dihydroxy-3-methylbutanoate <=> 3-Methyl-2-oxobutanoic acid. (R)-2,3-Dihydroxy-3-methylbutanoate <=> 3-Methyl-2-oxobutanoic acid + H2O (R04441, EC 4.2.1.9). Catalysed by dihydroxy-acid dehydratase: NHU_01746.
(5) 3-Methyl-2-oxobutanoic acid <=> L-Valine. L-Valine + 2-Oxoglutarate <=> 3-Methyl-2-oxobutanoic acid + L-Glutamate (R01214, EC 2.6.1.42). Catalysed by branched-chain amino acid aminotransferase: NHU_00755, ilvE (NHU_03971).
(6) New starting compound: 2-Oxobutanoate <=> (S)-2-Aceto-2-hydroxybutanoate. Pyruvate + 2-Oxobutanoate <=> (S)-2-Aceto-2-hydroxybutanoate + CO2 (R08648, EC 2.2.1.6). Catalysed by acetolactate synthase I/II/III large subunit: ilvB, NHU_03860, NHU_04421; acetolactate synthase I/III small subunit: ilvH.
(7) (S)-2-Aceto-2-hydroxybutanoate <=> (R)-3-Hydroxy-3-methyl-2-oxopentanoate (R05069, EC 1.1.1.86). Catalysed by ketol-acid reductoisomerase: NHU_00987, NHU_01526.
(8) (R)-3-Hydroxy-3-methyl-2-oxopentanoate <=> (R)-2,3-Dihydroxy-3-methylpentanoate. (R)-2,3-Dihydroxy-3-methylpentanoate + NADP+ <=> (R)-3-Hydroxy-3-methyl-2-oxopentanoate + NADPH + H+ (R05068, EC 1.1.1.86). Catalysed by ketol-acid reductoisomerase: NHU_00987, NHU_01526.
(9) (R)-2,3-Dihydroxy-3-methylpentanoate <=> (S)-3-Methyl-2-oxopentanoic acid. (R)-2,3-Dihydroxy-3-methylpentanoate <=> (S)-3-Methyl-2-oxopentanoic acid + H2O (R05070, EC 4.2.1.9). Catalysed by dihydroxy-acid dehydratase: NHU_01746.
(10) (S)-3-Methyl-2-oxopentanoic acid <=> L-Isoleucine. L-Isoleucine + 2-Oxoglutarate <=> (S)-3-Methyl-2-oxopentanoic acid + L-Glutamate (R02199, EC 2.6.1.42). Catalysed by branched-chain amino acid aminotransferase: NHU_00755, ilvE.

## Histidine biosynthesis, PRPP => histidine (module M00026, complete in this genome)
(1) 5-Phospho-alpha-D-ribose 1-diphosphate <=> 1-(5-Phospho-D-ribosyl)-ATP. 1-(5-Phospho-D-ribosyl)-ATP + Diphosphate <=> ATP + 5-Phospho-alpha-D-ribose 1-diphosphate (R01071, EC 2.4.2.17). Catalysed by ATP phosphoribosyltransferase: hisG (NHU_00797); ATP phosphoribosyltransferase regulatory subunit: hisZ (NHU_00796).
(2) 1-(5-Phospho-D-ribosyl)-ATP <=> Phosphoribosyl-AMP. 1-(5-Phospho-D-ribosyl)-ATP + H2O <=> Phosphoribosyl-AMP + Diphosphate (R04035, EC 3.6.1.31). Catalysed by phosphoribosyl-ATP pyrophosphohydrolase: hisE (NHU_01298).
(3) Phosphoribosyl-AMP <=> 5-(5-Phospho-D-ribosylaminoformimino)-1-(5-phosphoribosyl)-imidazole-4-carboxamide. Phosphoribosyl-AMP + H2O <=> 5-(5-Phospho-D-ribosylaminoformimino)-1-(5-phosphoribosyl)-imidazole-4-carboxamide (R04037, EC 3.5.4.19). Catalysed by phosphoribosyl-AMP cyclohydrolase: NHU_02067.
(4) 5-(5-Phospho-D-ribosylaminoformimino)-1-(5-phosphoribosyl)-imidazole-4-carboxamide <=> N-(5'-Phospho-D-1'-ribulosylformimino)-5-amino-1-(5''-phospho-D-ribosyl)-4-imidazolecarboxamide (R04640, EC 5.3.1.16). Catalysed by phosphoribosylformimino-5-aminoimidazole carboxamide ribotide isomerase: hisA (NHU_01296).
(5) N-(5'-Phospho-D-1'-ribulosylformimino)-5-amino-1-(5''-phospho-D-ribosyl)-4-imidazolecarboxamide <=> D-erythro-1-(Imidazol-4-yl)glycerol 3-phosphate. N-(5'-Phospho-D-1'-ribulosylformimino)-5-amino-1-(5''-phospho-D-ribosyl)-4-imidazolecarboxamide + L-Glutamine <=> D-erythro-1-(Imidazol-4-yl)glycerol 3-phosphate + 1-(5'-Phosphoribosyl)-5-amino-4-imidazolecarboxamide + L-Glutamate (R04558, EC 4.3.2.10). Catalysed by imidazole glycerol-phosphate synthase subunit HisF: hisF (NHU_01297); imidazole glycerol-phosphate synthase subunit HisH: hisH (NHU_02338).
(6) D-erythro-1-(Imidazol-4-yl)glycerol 3-phosphate <=> 3-(Imidazol-4-yl)-2-oxopropyl phosphate. D-erythro-1-(Imidazol-4-yl)glycerol 3-phosphate <=> 3-(Imidazol-4-yl)-2-oxopropyl phosphate + H2O (R03457, EC 4.2.1.19). Catalysed by imidazoleglycerol-phosphate dehydratase: hisB (NHU_02337).
(7) 3-(Imidazol-4-yl)-2-oxopropyl phosphate <=> L-Histidinol phosphate. L-Histidinol phosphate + 2-Oxoglutarate <=> 3-(Imidazol-4-yl)-2-oxopropyl phosphate + L-Glutamate (R03243, EC 2.6.1.9). Catalysed by histidinol-phosphate aminotransferase: NHU_00397, NHU_03170.
(8) L-Histidinol phosphate <=> L-Histidinol. L-Histidinol phosphate + H2O <=> L-Histidinol + Orthophosphate (R03013, EC 3.1.3.15). Catalysed by histidinol-phosphatase: NHU_03960.
(9) L-Histidinol <=> L-Histidinal. L-Histidinol + NAD+ <=> L-Histidinal + NADH + H+ (R03012, EC 1.1.1.23). Catalysed by histidinol dehydrogenase: hisD (NHU_04147).
(10) L-Histidinal <=> L-Histidine. L-Histidinal + H2O + NAD+ <=> L-Histidine + NADH + H+ (R01163, EC 1.1.1.23). Catalysed by histidinol dehydrogenase: hisD.

## C5 isoprenoid biosynthesis, non-mevalonate pathway (module M00096, complete in this genome)
(1) D-Glyceraldehyde 3-phosphate + Pyruvate <=> 1-Deoxy-D-xylulose 5-phosphate. Pyruvate + D-Glyceraldehyde 3-phosphate <=> 1-Deoxy-D-xylulose 5-phosphate + CO2 (R05636, EC 2.2.1.7). Catalysed by 1-deoxy-D-xylulose-5-phosphate synthase: dxs1 (NHU_03965), dxs2 (NHU_04297).
(2) 1-Deoxy-D-xylulose 5-phosphate <=> 2-C-Methyl-D-erythritol 4-phosphate. 2-C-Methyl-D-erythritol 4-phosphate + NADP+ <=> 1-Deoxy-D-xylulose 5-phosphate + NADPH + H+ (R05688, EC 1.1.1.267). Catalysed by 1-deoxy-D-xylulose-5-phosphate reductoisomerase: dxr (NHU_02088).
(3) 2-C-Methyl-D-erythritol 4-phosphate <=> 4-(Cytidine 5'-diphospho)-2-C-methyl-D-erythritol. 2-C-Methyl-D-erythritol 4-phosphate + CTP <=> 4-(Cytidine 5'-diphospho)-2-C-methyl-D-erythritol + Diphosphate (R05633, EC 2.7.7.60). Catalysed by 2-C-methyl-D-erythritol 4-phosphate cytidylyltransferase / 2-C-methyl-D-erythritol 2,4-cyclodiphosphate synthase: ispDF (NHU_02133).
(4) 4-(Cytidine 5'-diphospho)-2-C-methyl-D-erythritol <=> 2-Phospho-4-(cytidine 5'-diphospho)-2-C-methyl-D-erythritol. 4-(Cytidine 5'-diphospho)-2-C-methyl-D-erythritol + ATP <=> 2-Phospho-4-(cytidine 5'-diphospho)-2-C-methyl-D-erythritol + ADP (R05634, EC 2.7.1.148). Catalysed by 4-diphosphocytidyl-2-C-methyl-D-erythritol kinase: ispE (NHU_02830).
(5) 2-Phospho-4-(cytidine 5'-diphospho)-2-C-methyl-D-erythritol <=> 2-C-Methyl-D-erythritol 2,4-cyclodiphosphate. 2-Phospho-4-(cytidine 5'-diphospho)-2-C-methyl-D-erythritol <=> 2-C-Methyl-D-erythritol 2,4-cyclodiphosphate + CMP (R05637, EC 4.6.1.12). Catalysed by 2-C-methyl-D-erythritol 4-phosphate cytidylyltransferase / 2-C-methyl-D-erythritol 2,4-cyclodiphosphate synthase: ispDF.
(6) 2-C-Methyl-D-erythritol 2,4-cyclodiphosphate <=> 1-Hydroxy-2-methyl-2-butenyl 4-diphosphate. 2-C-Methyl-D-erythritol 2,4-cyclodiphosphate + 2 Reduced ferredoxin <=> 1-Hydroxy-2-methyl-2-butenyl 4-diphosphate + H2O + 2 Oxidized ferredoxin (R08689, EC 1.17.7.1). Catalysed by (E)-4-hydroxy-3-methylbut-2-enyl-diphosphate synthase: ispG (NHU_02971). Alternatively: 1-Hydroxy-2-methyl-2-butenyl 4-diphosphate + H2O + Oxidized flavodoxin <=> 2-C-Methyl-D-erythritol 2,4-cyclodiphosphate + Reduced flavodoxin (R10859, EC 1.17.7.3). Catalysed by (E)-4-hydroxy-3-methylbut-2-enyl-diphosphate synthase: ispG.
(7) 1-Hydroxy-2-methyl-2-butenyl 4-diphosphate <=> Isopentenyl diphosphate. 1-Hydroxy-2-methyl-2-butenyl 4-diphosphate + 2 Reduced ferredoxin + 2 H+ <=> Isopentenyl diphosphate + 2 Oxidized ferredoxin + H2O (R05884, EC 1.17.7.4). Catalysed by 4-hydroxy-3-methylbut-2-en-1-yl diphosphate reductase: ispH (NHU_03853).
(8) Isopentenyl diphosphate <=> Dimethylallyl diphosphate (R01123, EC 5.3.3.2). Catalysed by isopentenyl-diphosphate Delta-isomerase: NHU_00204.

## Shikimate pathway, phosphoenolpyruvate + erythrose-4P => chorismate (module M00022, complete in this genome)
(1) Phosphoenolpyruvate + D-Erythrose 4-phosphate <=> 2-Dehydro-3-deoxy-D-arabino-heptonate 7-phosphate. Phosphoenolpyruvate + D-Erythrose 4-phosphate + H2O <=> 2-Dehydro-3-deoxy-D-arabino-heptonate 7-phosphate + Orthophosphate (R01826, EC 2.5.1.54). Catalysed by 3-deoxy-7-phosphoheptulonate synthase: NHU_01979.
(2) 2-Dehydro-3-deoxy-D-arabino-heptonate 7-phosphate <=> 3-Dehydroquinate. 2-Dehydro-3-deoxy-D-arabino-heptonate 7-phosphate <=> 3-Dehydroquinate + Orthophosphate (R03083, EC 4.2.3.4). Catalysed by 3-dehydroquinate synthase: aroB (NHU_01942).
(3) 3-Dehydroquinate <=> 3-Dehydroshikimate. 3-Dehydroquinate <=> 3-Dehydroshikimate + H2O (R03084, EC 4.2.1.10). Catalysed by 3-dehydroquinate dehydratase II: NHU_02780.
(4) 3-Dehydroshikimate <=> Shikimate. Shikimate + NADP+ <=> 3-Dehydroshikimate + NADPH + H+ (R02413, EC 1.1.1.25). Catalysed by shikimate dehydrogenase: aroE (NHU_04047).
(5) Shikimate <=> Shikimate 3-phosphate. ATP + Shikimate <=> ADP + Shikimate 3-phosphate (R02412, EC 2.7.1.71). Catalysed by shikimate kinase: NHU_00925, aroK (NHU_01941).
(6) Shikimate 3-phosphate <=> 5-O-(1-Carboxyvinyl)-3-phosphoshikimate. Phosphoenolpyruvate + Shikimate 3-phosphate <=> Orthophosphate + 5-O-(1-Carboxyvinyl)-3-phosphoshikimate (R03460, EC 2.5.1.19). Catalysed by 3-phosphoshikimate 1-carboxyvinyltransferase: NHU_01064.
(7) 5-O-(1-Carboxyvinyl)-3-phosphoshikimate <=> Chorismate. 5-O-(1-Carboxyvinyl)-3-phosphoshikimate <=> Chorismate + Orthophosphate (R01714, EC 4.2.3.5). Catalysed by chorismate synthase: NHU_04269.

## Tryptophan biosynthesis, chorismate => tryptophan (module M00023, complete in this genome)
(1) Chorismate <=> Anthranilate. Chorismate + Ammonia <=> Anthranilate + Pyruvate + H2O (R00985, EC 4.1.3.27). Catalysed by anthranilate synthase component I: trpE (NHU_02698); anthranilate synthase component II: trpG (NHU_02420). Alternatively: Chorismate + L-Glutamine <=> Anthranilate + Pyruvate + L-Glutamate (R00986, EC 4.1.3.27). Catalysed by anthranilate synthase component I: trpE; anthranilate synthase component II: trpG.
(2) Anthranilate <=> N-(5-Phospho-D-ribosyl)anthranilate. N-(5-Phospho-D-ribosyl)anthranilate + Diphosphate <=> Anthranilate + 5-Phospho-alpha-D-ribose 1-diphosphate (R01073, EC 2.4.2.18). Catalysed by anthranilate phosphoribosyltransferase: trpD (NHU_02421).
(3) N-(5-Phospho-D-ribosyl)anthranilate <=> 1-(2-Carboxyphenylamino)-1-deoxy-D-ribulose 5-phosphate (R03509, EC 5.3.1.24). Catalysed by phosphoribosylanthranilate isomerase: NHU_01071.
(4) 1-(2-Carboxyphenylamino)-1-deoxy-D-ribulose 5-phosphate <=> Indoleglycerol phosphate. 1-(2-Carboxyphenylamino)-1-deoxy-D-ribulose 5-phosphate <=> Indoleglycerol phosphate + CO2 + H2O (R03508, EC 4.1.1.48). Catalysed by indole-3-glycerol phosphate synthase: NHU_02422.
(5) Indoleglycerol phosphate <=> L-Tryptophan. L-Serine + Indoleglycerol phosphate <=> L-Tryptophan + D-Glyceraldehyde 3-phosphate + H2O (R02722, EC 4.2.1.20). Catalysed by tryptophan synthase alpha chain: trpA (NHU_02782); tryptophan synthase beta chain: NHU_01073; tryptophan synthase beta chain: NHU_04074.

## Glyoxylate cycle (module M00012, complete in this genome)
(1) Acetyl-CoA + Oxaloacetate <=> Citrate. Citrate + CoA <=> Acetyl-CoA + H2O + Oxaloacetate (R00351, EC 2.3.3.1, 2.3.3.5). Catalysed by citrate synthase: gltA (NHU_02428); 2-methylcitrate synthase: prpC (NHU_03664).
(2) Citrate <=> cis-Aconitate. Citrate <=> cis-Aconitate + H2O (R01325, EC 4.2.1.3). Catalysed by aconitate hydratase A / 2-methylisocitrate dehydratase: NHU_02943.
(3) cis-Aconitate <=> Isocitrate. Isocitrate <=> cis-Aconitate + H2O (R01900, EC 4.2.1.3). Catalysed by aconitate hydratase A / 2-methylisocitrate dehydratase: NHU_02943.
(4) Isocitrate <=> Glyoxylate. Isocitrate <=> Succinate + Glyoxylate (R00479, EC 4.1.3.1). Catalysed by isocitrate/methylisocitrate lyase: aceA (NHU_04486).
(5) Acetyl-CoA + Glyoxylate <=> (S)-Malate. (S)-Malate + CoA <=> Acetyl-CoA + H2O + Glyoxylate (R00472, EC 2.3.3.9). Catalysed by malate synthase: NHU_00703, NHU_04487.
(6) (S)-Malate <=> Oxaloacetate. (S)-Malate + NAD+ <=> Oxaloacetate + NADH + H+ (R00342, EC 1.1.1.37). Catalysed by malate dehydrogenase: mdh (NHU_00721).

## Lycopene biosynthesis, geranylgeranyl-PP => lycopene (module M00097, complete in this genome)
(1) Geranylgeranyl diphosphate <=> Prephytoene diphosphate. 2 Geranylgeranyl diphosphate <=> Diphosphate + Prephytoene diphosphate (R02065, EC 2.5.1.32). Catalysed by 15-cis-phytoene synthase: crtB (NHU_00229), NHU_01449.
(2) Prephytoene diphosphate <=> 15-cis-Phytoene. Prephytoene diphosphate <=> Diphosphate + 15-cis-Phytoene (R04218, EC 2.5.1.32). Catalysed by 15-cis-phytoene synthase: crtB, NHU_01449.
(3) 15-cis-Phytoene <=> 15,9'-dicis-Phytofluene. Reaction R09653. No gene is listed for this step.
(4) 15,9'-dicis-Phytofluene <=> 9,15,9'-tricis-zeta-Carotene. Reaction R09654. No gene is listed for this step.
(5) 9,15,9'-tricis-zeta-Carotene <=> 9,9'-dicis-zeta-Carotene. Reaction R09655. No gene is listed for this step.
(6) 9,9'-dicis-zeta-Carotene <=> 7,9,9'-tricis-Neurosporene. Reaction R09656. No gene is listed for this step.
(7) 7,9,9'-tricis-Neurosporene <=> 7,9,7',9'-tetracis-Lycopene. Reaction R09658. No gene is listed for this step.
(8) 7,9,7',9'-tetracis-Lycopene <=> Lycopene. Reaction R07512. No gene is listed for this step.
(9) From the product of step 2: 15-cis-Phytoene <=> all-trans-Phytofluene. 15-cis-Phytoene + Acceptor <=> all-trans-Phytofluene + Reduced acceptor (R09692, EC 1.3.99.28, 1.3.99.29, 1.3.99.31). Catalysed by phytoene desaturase: NHU_00228.
(10) all-trans-Phytofluene <=> all-trans-zeta-Carotene. all-trans-Phytofluene + Acceptor <=> all-trans-zeta-Carotene + Reduced acceptor (R04787, EC 1.3.99.28, 1.3.99.29, 1.3.99.31). Catalysed by phytoene desaturase: NHU_00228.
(11) all-trans-zeta-Carotene <=> all-trans-Neurosporene. all-trans-zeta-Carotene + Reduced acceptor + Oxygen <=> all-trans-Neurosporene + 2 H2O + Acceptor (R04798, EC 1.3.99.26, 1.3.99.28, 1.3.99.31). Catalysed by phytoene desaturase: NHU_00228.
(12) all-trans-Neurosporene <=> Lycopene. all-trans-Neurosporene + Reduced acceptor + Oxygen <=> Lycopene + Acceptor + 2 H2O (R04800, EC 1.3.99.26, 1.3.99.31). Catalysed by phytoene desaturase: NHU_00228.

## Spirilloxanthin biosynthesis, bacteria, lycopene => spirilloxanthin (module M01039, complete in this genome)
(1) Lycopene <=> 1-Hydroxy-1,2-dihydrolycopene. Lycopene + H2O <=> 1-Hydroxy-1,2-dihydrolycopene (R07519, EC 4.2.1.131). Catalysed by carotenoid 1,2-hydratase: NHU_04282.
(2) 1-Hydroxy-1,2-dihydrolycopene <=> 3,4-Dehydrorhodopin. 1-Hydroxy-1,2-dihydrolycopene + Acceptor <=> 3,4-Dehydrorhodopin + Reduced acceptor (R07520, EC 1.3.99.27). Catalysed by 1-hydroxycarotenoid 3,4-desaturase: NHU_04283.
(3) 3,4-Dehydrorhodopin <=> Anhydrorhodovibrin. 3,4-Dehydrorhodopin + S-Adenosyl-L-methionine <=> Anhydrorhodovibrin + S-Adenosyl-L-homocysteine (R07521, EC 2.1.1.210). Catalysed by demethylspheroidene O-methyltransferase: NHU_04285.
(4) Anhydrorhodovibrin <=> Rhodovibrin. Anhydrorhodovibrin + H2O <=> Rhodovibrin (R07522, EC 4.2.1.131). Catalysed by carotenoid 1,2-hydratase: NHU_04282.
(5) Rhodovibrin <=> Hydroxyspirilloxanthin (R07523, EC 1.3.99.27). Catalysed by 1-hydroxycarotenoid 3,4-desaturase: NHU_04283.
(6) Hydroxyspirilloxanthin <=> Spirilloxanthin. Hydroxyspirilloxanthin + S-Adenosyl-L-methionine <=> Spirilloxanthin + S-Adenosyl-L-homocysteine (R07524, EC 2.1.1.210). Catalysed by demethylspheroidene O-methyltransferase: NHU_04285.

## Leucine biosynthesis, 2-oxoisovalerate => 2-oxoisocaproate (module M00432, complete in this genome)
(1) 3-Methyl-2-oxobutanoic acid + Acetyl-CoA <=> alpha-Isopropylmalate. alpha-Isopropylmalate + CoA <=> Acetyl-CoA + 3-Methyl-2-oxobutanoic acid + H2O (R01213, EC 2.3.3.13). Catalysed by 2-isopropylmalate synthase: NHU_00946, NHU_01448.
(2) alpha-Isopropylmalate <=> (2R,3S)-3-Isopropylmalate. alpha-Isopropylmalate <=> 2-Isopropylmaleate + H2O (R03968, EC 4.2.1.33). Catalysed by 3-isopropylmalate/(R)-2-methylmalate dehydratase large subunit: leuC (NHU_03755); 3-isopropylmalate/(R)-2-methylmalate dehydratase small subunit: leuD (NHU_03753). Then: (2R,3S)-3-Isopropylmalate <=> 2-Isopropylmaleate + H2O (R04001, EC 4.2.1.33). Catalysed by 3-isopropylmalate/(R)-2-methylmalate dehydratase large subunit: leuC; 3-isopropylmalate/(R)-2-methylmalate dehydratase small subunit: leuD.
(3) (2R,3S)-3-Isopropylmalate => 4-Methyl-2-oxopentanoate. (2R,3S)-3-Isopropylmalate + NAD+ <=> (2S)-2-Isopropyl-3-oxosuccinate + NADH + H+ (R04426, EC 1.1.1.85). Catalysed by 3-isopropylmalate dehydrogenase: leuB (NHU_03751). Then: 4-Methyl-2-oxopentanoate + CO2 <=> (2S)-2-Isopropyl-3-oxosuccinate (R01652). Non-enzymatic.

## dTDP-L-Rha biosynthesis, Glc-1P => dTDP-L-Rha (module M00793, complete in this genome)
(1) D-Glucose 1-phosphate <=> dTDP-glucose. dTTP + D-Glucose 1-phosphate <=> Diphosphate + dTDP-glucose (R02328, EC 2.7.7.24). Catalysed by glucose-1-phosphate thymidylyltransferase: NHU_04554.
(2) dTDP-glucose <=> dTDP-4-oxo-6-deoxy-D-glucose. dTDP-glucose <=> dTDP-4-oxo-6-deoxy-D-glucose + H2O (R06513, EC 4.2.1.46). Catalysed by dTDP-glucose 4,6-dehydratase: NHU_04552.
(3) dTDP-4-oxo-6-deoxy-D-glucose <=> dTDP-4-dehydro-beta-L-rhamnose (R06514, EC 5.1.3.13). Catalysed by dTDP-4-dehydrorhamnose 3,5-epimerase: NHU_04551.
(4) dTDP-4-dehydro-beta-L-rhamnose <=> dTDP-L-rhamnose. dTDP-L-rhamnose + NADP+ <=> dTDP-4-dehydro-beta-L-rhamnose + NADPH + H+ (R02777, EC 1.1.1.133). Catalysed by dTDP-4-dehydrorhamnose reductase: NHU_04553.

## Phenylalanine biosynthesis, chorismate => phenylpyruvate => phenylalanine (module M00024, complete in this genome)
(1) Chorismate <=> Prephenate (R01715, EC 5.4.99.5). Catalysed by chorismate mutase: NHU_03430.
(2) Prephenate <=> Phenylpyruvate. Prephenate <=> Phenylpyruvate + H2O + CO2 (R01373, EC 4.2.1.51). Catalysed by prephenate dehydratase: pheA2 (NHU_00254).
(3) Phenylpyruvate <=> L-Phenylalanine. L-Phenylalanine + 2-Oxoglutarate <=> Phenylpyruvate + L-Glutamate (R00694, EC 2.6.1.1, 2.6.1.57, 2.6.1.9). Catalysed by aspartate aminotransferase: aspC (NHU_01581), NHU_04418; histidinol-phosphate aminotransferase: NHU_00397, NHU_03170; aromatic-amino-acid transaminase: tyrB (NHU_03890).

## C10-C20 isoprenoid biosynthesis, bacteria (module M00364, complete in this genome)
(1) Dimethylallyl diphosphate + Isopentenyl diphosphate <=> Geranyl diphosphate. Dimethylallyl diphosphate + Isopentenyl diphosphate <=> Diphosphate + Geranyl diphosphate (R01658, EC 2.5.1.1). Catalysed by farnesyl diphosphate synthase: NHU_03966; geranylgeranyl diphosphate synthase, type II: crtE (NHU_04284).
(2) Geranyl diphosphate + Isopentenyl diphosphate <=> trans,trans-Farnesyl diphosphate. Geranyl diphosphate + Isopentenyl diphosphate <=> Diphosphate + trans,trans-Farnesyl diphosphate (R02003, EC 2.5.1.10). Catalysed by farnesyl diphosphate synthase: NHU_03966; geranylgeranyl diphosphate synthase, type II: crtE.
(3) trans,trans-Farnesyl diphosphate + Isopentenyl diphosphate <=> Geranylgeranyl diphosphate. trans,trans-Farnesyl diphosphate + Isopentenyl diphosphate <=> Diphosphate + Geranylgeranyl diphosphate (R02061, EC 2.5.1.29). Catalysed by geranylgeranyl diphosphate synthase, type II: crtE.

## Tyrosine biosynthesis, chorismate => arogenate => tyrosine (module M00040, complete in this genome)
(1) Chorismate <=> Prephenate. Reaction R01715 (NHU_03430), as in step 1 of module M00024.
(2) Prephenate <=> L-Arogenate. Oxaloacetate + L-Arogenate <=> L-Aspartate + Prephenate (R01731, EC 2.6.1.57). Catalysed by aromatic-amino-acid transaminase: tyrB.
(3) L-Arogenate <=> L-Tyrosine. L-Arogenate + NAD+ <=> L-Tyrosine + CO2 + NADH + H+ (R00732, EC 1.3.1.43). Catalysed by cyclohexadieny/prephenate dehydrogenase: NHU_00398.

## Cysteine biosynthesis, serine => cysteine (module M00021, complete in this genome)
(1) L-Serine <=> O-Acetyl-L-serine. L-Serine + Acetyl-CoA <=> O-Acetyl-L-serine + CoA (R00586, EC 2.3.1.30). Catalysed by serine O-acetyltransferase: NHU_00621, NHU_02746.
(2) O-Acetyl-L-serine + Hydrogen sulfide <=> L-Cysteine. O-Acetyl-L-serine + Hydrogen sulfide <=> L-Cysteine + Acetate (R00897, EC 2.5.1.47). Catalysed by cysteine synthase: NHU_02555, cysK (NHU_02807).

## Photorespiration (module M00532, partly present)
(1) D-Ribulose 1,5-bisphosphate <=> 2-Phosphoglycolate + 3-Phospho-D-glycerate. D-Ribulose 1,5-bisphosphate + Oxygen <=> 3-Phospho-D-glycerate + 2-Phosphoglycolate (R03140, EC 4.1.1.39). Catalysed by ribulose-bisphosphate carboxylase large chain: NHU_01392, rbcL (NHU_03441); ribulose-bisphosphate carboxylase small chain: cbbS (NHU_03442).
(2) 2-Phosphoglycolate <=> Glycolate. 2-Phosphoglycolate + H2O <=> Glycolate + Orthophosphate (R01334, EC 3.1.3.18). Catalysed by phosphoglycolate phosphatase: NHU_01277, NHU_01389, NHU_02642, NHU_03488.
(3) Glycolate + Oxygen <=> Glyoxylate + Hydrogen peroxide (R00475, EC 1.1.3.15). Catalysed by glycolate dehydrogenase FAD-linked subunit: glcD1 (NHU_03395); glycolate dehydrogenase FAD-binding subunit: NHU_03394; glycolate dehydrogenase iron-sulfur subunit: glcF2 (NHU_03393).
(4) Hydrogen peroxide <=> Oxygen. Reaction R00009. No gene is listed for this step.
(5) From the product of step 3: Glyoxylate + L-Glutamate <=> 2-Oxoglutarate + Glycine. Glycine + 2-Oxoglutarate <=> Glyoxylate + L-Glutamate (R00372, EC 2.6.1.44). Catalysed by alanine-glyoxylate transaminase / serine-glyoxylate transaminase / serine-pyruvate transaminase: NHU_00509.
* Alternative to step 5: Glyoxylate => Glycine. L-Alanine + Glyoxylate <=> Pyruvate + Glycine (R00369, EC 2.6.1.44). Catalysed by alanine-glyoxylate transaminase / serine-glyoxylate transaminase / serine-pyruvate transaminase: NHU_00509.
(6) Glycine <=> L-Serine. 5,10-Methylenetetrahydrofolate + Glycine + H2O <=> Tetrahydrofolate + L-Serine (R00945, EC 2.1.2.1). Catalysed by glycine hydroxymethyltransferase: glyA (NHU_01220).
(7) L-Serine + Glyoxylate <=> Hydroxypyruvate + Glycine (R00588, EC 2.6.1.45). Catalysed by alanine-glyoxylate transaminase / serine-glyoxylate transaminase / serine-pyruvate transaminase: NHU_00509.
(8) Hydroxypyruvate <=> D-Glycerate. D-Glycerate + NAD+ <=> Hydroxypyruvate + NADH + H+ (R01388, EC 1.1.1.26, 1.1.1.81). Catalysed by glyoxylate reductase: NHU_00777; glyoxylate/hydroxypyruvate reductase: ycdW (NHU_00940). Alternatively: D-Glycerate + NADP+ <=> Hydroxypyruvate + NADPH + H+ (R01392, EC 1.1.1.79, 1.1.1.81). Catalysed by glyoxylate/hydroxypyruvate reductase: ycdW.
(9) D-Glycerate <=> 3-Phospho-D-glycerate. Reaction R01514. No gene is listed for this step.
(10) From the product of step 7: Glycine <=> Ammonia. Glycine + Tetrahydrofolate + NAD+ <=> 5,10-Methylenetetrahydrofolate + Ammonia + CO2 + NADH + H+ (R01221, EC 1.4.1.27). Catalysed by glycine cleavage system P protein (glycine dehydrogenase): NHU_01142; dihydrolipoyl dehydrogenase: NHU_02181, lpd2 (NHU_03240); glycine cleavage system T protein (aminomethyltransferase): NHU_01140; glycine cleavage system H protein: NHU_01141.

## Riboflavin biosynthesis, plants and bacteria, GTP => riboflavin/FMN/FAD (module M00125, partly present)
(1) GTP <=> 2,5-Diamino-6-(5-phospho-D-ribosylamino)pyrimidin-4(3H)-one. GTP + 4 H2O <=> Formate + 2,5-Diamino-6-(5-phospho-D-ribosylamino)pyrimidin-4(3H)-one + 2 Orthophosphate (R00425, EC 3.5.4.25). Catalysed by GTP cyclohydrolase II: NHU_04275; 3,4-dihydroxy 2-butanone 4-phosphate synthase / GTP cyclohydrolase II: NHU_01087.
(2) 2,5-Diamino-6-(5-phospho-D-ribosylamino)pyrimidin-4(3H)-one <=> 5-Amino-6-(5'-phosphoribosylamino)uracil. 2,5-Diamino-6-(5-phospho-D-ribosylamino)pyrimidin-4(3H)-one + H2O <=> 5-Amino-6-(5'-phosphoribosylamino)uracil + Ammonia (R03459, EC 3.5.4.26). Catalysed by diaminohydroxyphosphoribosylaminopyrimidine deaminase / 5-amino-6-(5-phosphoribosylamino)uracil reductase: NHU_01084.
(3) 5-Amino-6-(5'-phosphoribosylamino)uracil <=> 5-Amino-6-(5'-phospho-D-ribitylamino)uracil. 5-Amino-6-(5'-phospho-D-ribitylamino)uracil + NADP+ <=> 5-Amino-6-(5'-phosphoribosylamino)uracil + NADPH + H+ (R03458, EC 1.1.1.193). Catalysed by diaminohydroxyphosphoribosylaminopyrimidine deaminase / 5-amino-6-(5-phosphoribosylamino)uracil reductase: NHU_01084.
(4) 5-Amino-6-(5'-phospho-D-ribitylamino)uracil <=> 5-Amino-6-(1-D-ribitylamino)uracil. Reaction R07280. No gene is listed for this step.
(5) New starting compound: D-Ribulose 5-phosphate <=> L-3,4-Dihydroxybutan-2-one 4-phosphate. D-Ribulose 5-phosphate <=> L-3,4-Dihydroxybutan-2-one 4-phosphate + Formate (R07281, EC 4.1.99.12). Catalysed by 3,4-dihydroxy 2-butanone 4-phosphate synthase / GTP cyclohydrolase II: NHU_01087.
(6) 5-Amino-6-(1-D-ribitylamino)uracil + L-3,4-Dihydroxybutan-2-one 4-phosphate <=> 6,7-Dimethyl-8-(D-ribityl)lumazine. 5-Amino-6-(1-D-ribitylamino)uracil + L-3,4-Dihydroxybutan-2-one 4-phosphate <=> 6,7-Dimethyl-8-(D-ribityl)lumazine + 2 H2O + Orthophosphate (R04457, EC 2.5.1.78). Catalysed by 6,7-dimethyl-8-ribityllumazine synthase: ribH (NHU_01088).
(7) 6,7-Dimethyl-8-(D-ribityl)lumazine <=> Riboflavin. 2 6,7-Dimethyl-8-(D-ribityl)lumazine <=> Riboflavin + 5-Amino-6-(1-D-ribitylamino)uracil (R00066, EC 2.5.1.9). Catalysed by riboflavin synthase: ribC (NHU_01086).
(8) Riboflavin <=> FMN. ATP + Riboflavin <=> ADP + FMN (R00549, EC 2.7.1.26). Catalysed by riboflavin kinase / FMN adenylyltransferase: ribF (NHU_00312).
(9) FMN <=> FAD. ATP + FMN <=> Diphosphate + FAD (R00161, EC 2.7.7.2). Catalysed by riboflavin kinase / FMN adenylyltransferase: ribF.

## Heme biosynthesis, plants and bacteria, glutamate => heme (module M00121, partly present)
(1) L-Glutamate <=> L-Glutamyl-tRNA(Glu). tRNA(Glu) + L-Glutamate + ATP <=> L-Glutamyl-tRNA(Glu) + Diphosphate + AMP (R05578, EC 6.1.1.17). Catalysed by glutamyl-tRNA synthetase: NHU_01136, NHU_02427.
(2) L-Glutamyl-tRNA(Glu) <=> (S)-4-Amino-5-oxopentanoate. Reaction R04109. No gene is listed for this step.
(3) (S)-4-Amino-5-oxopentanoate <=> 5-Aminolevulinate. Reaction R02272. No gene is listed for this step.
(4) 5-Aminolevulinate <=> Porphobilinogen. 2 5-Aminolevulinate <=> Porphobilinogen + 2 H2O (R00036, EC 4.2.1.24). Catalysed by porphobilinogen synthase: hemB (NHU_01948).
(5) Porphobilinogen <=> Hydroxymethylbilane. 4 Porphobilinogen + H2O <=> Hydroxymethylbilane + 4 Ammonia (R00084, EC 2.5.1.61). Catalysed by hydroxymethylbilane synthase: NHU_00284.
(6) Hydroxymethylbilane <=> Uroporphyrinogen III. Hydroxymethylbilane <=> Uroporphyrinogen III + H2O (R03165, EC 4.2.1.75). Catalysed by uroporphyrinogen-III synthase: hemD (NHU_04081).
(7) Uroporphyrinogen III <=> Coproporphyrinogen III. Uroporphyrinogen III <=> Coproporphyrinogen III + 4 CO2 (R03197, EC 4.1.1.37). Catalysed by uroporphyrinogen decarboxylase: NHU_00283.
(8) Coproporphyrinogen III <=> Protoporphyrinogen IX. Coproporphyrinogen III + Oxygen <=> Protoporphyrinogen IX + 2 CO2 + 2 H2O (R03220, EC 1.3.3.3). Catalysed by coproporphyrinogen III oxidase: NHU_00281. Alternatively: Coproporphyrinogen III + 2 S-Adenosyl-L-methionine <=> Protoporphyrinogen IX + 2 CO2 + 2 L-Methionine + 2 5'-Deoxyadenosine (R06895, EC 1.3.98.3). Catalysed by oxygen-independent coproporphyrinogen III oxidase: NHU_00263.
(9) Protoporphyrinogen IX => Protoporphyrin. Protoporphyrinogen IX + 3 Acceptor <=> Protoporphyrin + 3 Reduced acceptor (R12605, EC 1.3.99.-). Catalysed by protoporphyrinogen IX oxidase: NHU_04045.
(10) Protoporphyrin <=> Heme. Protoporphyrin + Fe2+ <=> Heme + 2 H+ (R00310, EC 4.98.1.1). Catalysed by protoporphyrin/coproporphyrin ferrochelatase: hemH (NHU_04015).

## Lysine biosynthesis, DAP aminotransferase pathway, aspartate => lysine (module M00527, partly present)
(1) L-Aspartate <=> 4-Phospho-L-aspartate. ATP + L-Aspartate <=> ADP + 4-Phospho-L-aspartate (R00480, EC 2.7.2.4). Catalysed by aspartate kinase: NHU_01205, NHU_01813.
(2) 4-Phospho-L-aspartate <=> L-Aspartate 4-semialdehyde. L-Aspartate 4-semialdehyde + Orthophosphate + NADP+ <=> 4-Phospho-L-aspartate + NADPH + H+ (R02291, EC 1.2.1.11). Catalysed by aspartate-semialdehyde dehydrogenase: asd (NHU_03937).
(3) L-Aspartate 4-semialdehyde <=> (2S,4S)-4-Hydroxy-2,3,4,5-tetrahydrodipicolinate. L-Aspartate 4-semialdehyde + Pyruvate <=> (2S,4S)-4-Hydroxy-2,3,4,5-tetrahydrodipicolinate + H2O (R10147, EC 4.3.3.7). Catalysed by 4-hydroxy-tetrahydrodipicolinate synthase: NHU_00337, NHU_03707, NHU_03708, NHU_03720, dapA (NHU_03885).
(4) (2S,4S)-4-Hydroxy-2,3,4,5-tetrahydrodipicolinate <=> 2,3,4,5-Tetrahydrodipicolinate. 2,3,4,5-Tetrahydrodipicolinate + NAD+ + H2O <=> (2S,4S)-4-Hydroxy-2,3,4,5-tetrahydrodipicolinate + NADH + H+ (R04198, EC 1.17.1.8). Catalysed by 4-hydroxy-tetrahydrodipicolinate reductase: NHU_03818. Alternatively: 2,3,4,5-Tetrahydrodipicolinate + NADP+ + H2O <=> (2S,4S)-4-Hydroxy-2,3,4,5-tetrahydrodipicolinate + NADPH + H+ (R04199, EC 1.17.1.8). Catalysed by 4-hydroxy-tetrahydrodipicolinate reductase: NHU_03818.
(5) 2,3,4,5-Tetrahydrodipicolinate <=> LL-2,6-Diaminoheptanedioate. Reaction R07613. No gene is listed for this step.
(6) LL-2,6-Diaminoheptanedioate <=> meso-2,6-Diaminoheptanedioate (R02735, EC 5.1.1.7). Catalysed by diaminopimelate epimerase: dapF (NHU_04258).
(7) meso-2,6-Diaminoheptanedioate <=> L-Lysine. meso-2,6-Diaminoheptanedioate <=> L-Lysine + CO2 (R00451, EC 4.1.1.20). Catalysed by diaminopimelate decarboxylase: lysA (NHU_02815).

## Siroheme biosynthesis, glutamyl-tRNA => siroheme (module M00846, partly present)
(1) L-Glutamyl-tRNA(Glu) <=> (S)-4-Amino-5-oxopentanoate. Reaction R04109. No gene is listed for this step.
(2) (S)-4-Amino-5-oxopentanoate <=> 5-Aminolevulinate. Reaction R02272. No gene is listed for this step.
(3) 5-Aminolevulinate <=> Porphobilinogen. Reaction R00036 (hemB), as in step 4 of module M00121.
(4) Porphobilinogen <=> Hydroxymethylbilane. Reaction R00084 (NHU_00284), as in step 5 of module M00121.
(5) Hydroxymethylbilane <=> Uroporphyrinogen III. Reaction R03165 (hemD), as in step 6 of module M00121.
